One subsystem of blankName (saezlab/metabo-usecases), a genome-scale metabolic model of an organism or community that the file does not name: 125 reactions and 152 genes.

reaction | equation | compartment | EC | gene rule | PMID
MAR03965 | dUDP + H2O -> dUMP + H+ + Pi | cytosol | 3.6.1.23 | Dut | -
ATP:dUMP phosphotransferase | ADP + dUDP <-> ATP + dUMP | cytosol | 2.7.4.9 | Dtymk | -
ATP diphosphohydrolase (diphosphate-forming) | ATP + H2O -> AMP + H+ + PPi | mitochondria | 3.6.1.19 | Itpa | -
ADP phosphohydrolase | ADP + H2O -> AMP + H+ + Pi | extracellular | 3.6.1.5 | Entpd1 or Entpd3 or Entpd8 | 11278936
ATP:CMP phosphotransferase | ADP + CDP <-> ATP + CMP | mitochondria | 2.7.4.14 | Cmpk2 | 10462544, 11912132, 132087, 7581800, 8867780
ATP:thymidine 5'-phosphotransferase | ATP + thymidine -> ADP + dTMP + H+ | cytosol | 2.7.1.21 | Tk1 | 1063125, 14519855, 3457791
UTP phosphohydrolase | H2O + UTP -> H+ + Pi + UDP | extracellular | 3.6.1.39, 3.6.1.5 | Entpd1 or Entpd3 or Entpd8 | 15652174, 16752921, 17095758
ATP:adenosine 5'-phosphotransferase | adenosine + ATP -> ADP + AMP + H+ | mitochondria | - | Adk or Dck | -
GTP phosphohydrolase | GTP + H2O -> GDP + H+ + Pi | extracellular | 3.6.5.1, 3.6.5.2, 3.6.5.3, 3.6.5.4, 3.6.5.5, 3.6.5.6 | Cant1 or Dnm1 or Dnm1l or Dnm2 or Dnm3 or Eef1a1 or Eef1a2 or Eef2 or Efl1 or Entpd1 or Entpd2 or Entpd3 or Entpd4 or Entpd5 or Entpd6 or Entpd8 or Gfm1 or Gfm2 or Tufm | 15652174, 16752921, 17095758
ATP:cytidine 5'-phosphotransferase | ATP + cytidine -> ADP + CMP + H+ | cytosol | 2.7.1.48 | Uck1 or Uck2 or Uckl1 | 132087, 64250
ATP:sulfate adenylyltransferase | ATP + H+ + sulfate -> adenylyl sulfate + PPi | cytosol | 2.7.7.4 | Papss1 or Papss2 | 10679223
ATP:adenylylsulfate 3'-phosphotransferase | adenylyl sulfate + ATP -> ADP + H+ + PAPS | cytosol | 2.7.1.25 | Papss1 or Papss2 | 10679223, 11931637
IDP phosphohydrolase | H2O + IDP -> H+ + IMP + Pi | extracellular | 3.6.1.5, 3.6.1.6 | Cant1 or Entpd1 or Entpd2 or Entpd3 or Entpd4 or Entpd5 or Entpd6 or Entpd8 | 15652174, 16752921, 17095758
5,6-dihydrouracil:NAD+ oxidoreductase | 5,6-Dihydrouracil + NAD+ <-> H+ + NADH + uracil | cytosol | 1.3.1.1 | - | 1260500
deoxyuridine:orthophosphate 2-deoxy-D-ribosyltransferase | 2-deoxy-D-ribose-1-phosphate + uracil <-> deoxyuridine + Pi | cytosol | 2.4.2.3 | Upp1 or Upp2 | 14038100, 14156740, 6198074, 7838140
ATP:deoxyuridine 5'-phosphotransferase | ATP + deoxyuridine -> ADP + dUMP + H+ | cytosol | 2.7.1.21 | Tk1 | 1063125, 16630572, 3457791
ATP:thymidine 5'-phosphotransferase | ATP + thymidine -> ADP + dTMP + H+ | mitochondria | 2.7.1.21 | Tk2 | 1063125, 14519855, 3457791
dCDP nucleotidohydrolase | dCDP + H2O -> dCMP + H+ + Pi | cytosol | 3.6.1.12 | Dctpp1 | 6121703
dCMP aminohydrolase | dCMP + H2O -> dUMP + NH3 | cytosol | 3.5.4.12 | Dctd | 8448179
MAR08450 | dCDP + dGDP <-> dCMP + dGTP | cytosol | 2.7.4.14 | Cmpk1 | -
MAR08452 | 2 dCDP <-> dCMP + dCTP | cytosol | 2.7.4.14 | Cmpk1 | -
MAR08454 | dADP + dCDP <-> dATP + dCMP | cytosol | 2.7.4.14 | Cmpk1 | -
MAR07802 | 2 dADP <-> dAMP + dATP | cytosol | 2.7.4.3 | Ak5 | -
MAR07869 | dADP + UDP <-> dATP + UMP | cytosol | 2.7.4.14 | Cmpk1 | -
MAR08469 | CDP + dADP <-> CMP + dATP | cytosol | 2.7.4.14 | Cmpk1 | -
MAR07863 | CDP + UDP <-> CTP + UMP | cytosol | 2.7.4.14 | Cmpk1 | -
MAR08463 | CDP + dCDP <-> CTP + dCMP | cytosol | 2.7.4.14 | Cmpk1 | -
MAR08465 | 2 CDP <-> CMP + CTP | cytosol | 2.7.4.14 | Cmpk1 | -
MAR08456 | dCDP + UDP <-> dCMP + UTP | cytosol | 2.7.4.14 | Cmpk1 | -
MAR08461 | dCDP + GDP <-> dCMP + GTP | cytosol | 2.7.4.3 | Ak5 | -
MAR07865 | 2 UDP <-> UMP + UTP | cytosol | 2.7.4.14 | Cmpk1 | -
MAR07867 | GDP + UDP <-> GTP + UMP | cytosol | 2.7.4.14 | Cmpk1 | -
MAR07871 | dCDP + UDP <-> dCTP + UMP | cytosol | 2.7.4.14 | Cmpk1 | -
MAR08471 | CDP + dCDP <-> CMP + dCTP | cytosol | 2.7.4.14 | Cmpk1 | -
MAR07873 | dGDP + UDP <-> dGTP + UMP | cytosol | 2.7.4.14 | Cmpk1 | -
MAR08448 | CDP + dGDP <-> CMP + dGTP | cytosol | 2.7.4.14 | Cmpk1 | -
MAR08467 | CDP + UDP <-> CMP + UTP | cytosol | 2.7.4.14 | Cmpk1 | -
ATP:deoxyguanosine 5'-phosphotransferase | ATP + deoxyguanosine -> ADP + dGMP + H+ | mitochondria | 2.7.1.113 | Dguok | 15748706
MAR08481 | dADP + dGDP <-> dATP + dGMP | mitochondria | - | - | -
ATP:deoxyadenosine 5'-phosphotransferase | ATP + deoxyadenosine -> ADP + dAMP + H+ | cytosol | 2.7.1.76 | Ada | 11812127, 202960
10-formyltetrahydrofolate:5'-phosphoribosylglycinamide formyltransferase | 10-formyl-THF + GAR -> H+ + N-formyl-GAR + THF | cytosol | 2.1.2.2 | Gart | 11381136, 4084560, 9265631
Guanosine aminohydrolase | guanosine + H2O -> NH3 + xanthosine | cytosol | 3.5.4.15 | - | 10348987, 14725335
MAR07162 | Pi + RNA -> 0.18 ADP + 0.3 CDP + 0.34 GDP + 0.18 UDP | cytosol | 2.7.7.8 | (Polr3g or Polr3gl) and (Papola or Papolb or Papolg or Tent2) and (Tut1 or Tut4 or Tut7) and Mtpap and Polr1a and Polr1b and Polr1c and Polr1d and Polr1e and Polr1h and Polr2a and Polr2b and Polr2c and Polr2d and Polr2e and Polr2f and Polr2g and Polr2h and Polr2i and Polr2j and Polr2k and Polr2l and Polr3a and Polr3b and Polr3c and Polr3d and Polr3e and Polr3f and Polr3h and Polr3k and Polrmt | -
MAR03967 | CDP + GDP <-> CMP + GTP | cytosol | 2.7.4.14 | Cmpk1 | -
ATP:CMP phosphotransferase | ADP + CDP <-> ATP + CMP | cytosol | 2.7.4.14, 2.7.4.25 | Cmpk1 | 10462544, 11912132, 132087, 7581800, 8867780
MAR07164 | H2O + RNA -> 0.18 AMP + 0.3 CMP + 0.34 GMP + H+ + 0.18 UMP | cytosol | 3.1.11.2 | (Rad1 and Rad9a) or Trex1 or Trex2 | -
adenosine 5'-monophosphate phosphohydrolase | AMP + H2O -> adenosine + Pi | lysosome | 3.1.3.5 | Nt5c or Nt5c1a or Nt5c1b or Nt5c2 or Nt5c3 or Nt5c3b or Nt5e or Nt5m | -
uridine 5'-monophosphate phosphohydrolase | H2O + UMP -> Pi + uridine | lysosome | 3.1.3.5 | Nt5c or Nt5c1a or Nt5c1b or Nt5c2 or Nt5c3 or Nt5c3b or Nt5e or Nt5m | -
cytidine-5'-monophosphate phosphohydrolase | CMP + H2O -> cytidine + Pi | lysosome | 3.1.3.5 | Nt5c or Nt5c1a or Nt5c1b or Nt5c2 or Nt5c3 or Nt5c3b or Nt5e or Nt5m | -
thymidylate 5'-phosphohydrolase | dTMP + H2O -> Pi + thymidine | lysosome | 3.1.3.- | Nt5c or Nt5c1a or Nt5c1b or Nt5c2 or Nt5c3 or Nt5c3b or Nt5e or Nt5m | -
guanosine 5'-monophosphate phosphohydrolase | GMP + H2O -> guanosine + Pi | lysosome | 3.1.3.5 | Nt5c or Nt5c1a or Nt5c1b or Nt5c2 or Nt5c3 or Nt5c3b or Nt5e or Nt5m | -
MAR07800 | ADP + GDP <-> AMP + GTP | cytosol | 2.7.4.3 | Ak5 | -
MAR07801 | ADP + GDP <-> AMP + GTP | mitochondria | 2.7.4.10 | Ak3 | -
MAR07866 | 2 UDP <-> UMP + UTP | nucleus | 2.7.4.14 | Cmpk1 | -
MAR07864 | CDP + UDP <-> CTP + UMP | nucleus | 2.7.4.14 | Cmpk1 | -
nucleoside-triphosphate:RNA nucleotidyltransferase (DNA-directed) | 0.18 ATP + 0.3 CTP + 0.34 GTP + 0.18 UTP -> PPi + RNA | nucleus | 2.7.7.6, 2.7.7.19, 2.7.7.52 | (Polr3g or Polr3gl) and (Papola or Papolb or Papolg or Tent2) and (Tut1 or Tut4 or Tut7) and Mtpap and Polr1a and Polr1b and Polr1c and Polr1d and Polr1e and Polr1h and Polr2a and Polr2b and Polr2c and Polr2d and Polr2e and Polr2f and Polr2g and Polr2h and Polr2i and Polr2j and Polr2k and Polr2l and Polr3a and Polr3b and Polr3c and Polr3d and Polr3e and Polr3f and Polr3h and Polr3k and Polrmt | -
ATP:CDP phosphotransferase | ADP + CTP <-> ATP + CDP | nucleus | 2.7.4.6 | Nme1 or Nme2 | -
MAR08449 | CDP + dGDP <-> CMP + dGTP | nucleus | 2.7.4.14 | Cmpk1 | -
Deoxynucleoside triphosphate:DNA deoxynucleotidyltransferase | 0.3 dATP + 0.2 dCTP + 0.2 dGTP + 0.3 dTTP -> DNA + PPi | nucleus | 2.7.7.7 | (Pole3 and Pole4) or (Pold1 and Pold2 and Pold3 and Pold4) or (Pola1 and Pola2) or (Pola1 and Pola2 and Pold1 and Pold2 and Pold3 and Pold4 and Pole and Pole2 and Pole3 and Pole4) or Polb or Polg or Polg2 or Polh or Poli or Polk or Poll or Polm or Poln or Polq or Rev3l or Rfc5 or Tent4a | -
MAR07163 | DNA + H2O -> 0.3 dAMP + 0.2 dCMP + 0.2 dGMP + 0.3 dTMP + H+ | nucleus | 3.1.11.2 | (Rad1 and Rad9a) or Trex1 or Trex2 | -
MAR08451 | dCDP + dGDP <-> dCMP + dGTP | nucleus | 2.7.4.14 | Cmpk1 | -
MAR08453 | 2 dCDP <-> dCMP + dCTP | nucleus | 2.7.4.14 | Cmpk1 | -
MAR08455 | dADP + dCDP <-> dATP + dCMP | nucleus | 2.7.4.14 | Cmpk1 | -
MAR07870 | dADP + UDP <-> dATP + UMP | nucleus | 2.7.4.14 | Cmpk1 | -
ATP:dADP phosphotransferase | ADP + dATP <-> ATP + dADP | nucleus | 2.7.4.6 | Nme1 or Nme2 | -
MAR08470 | CDP + dADP <-> CMP + dATP | nucleus | 2.7.4.14 | Cmpk1 | -
MAR07868 | GDP + UDP <-> GTP + UMP | nucleus | 2.7.4.14 | Cmpk1 | -
MAR07872 | dCDP + UDP <-> dCTP + UMP | nucleus | 2.7.4.14 | Cmpk1 | -
ATP:dCDP phosphotransferase | ADP + dCTP <-> ATP + dCDP | nucleus | 2.7.4.6 | Nme1 or Nme2 | -
MAR08457 | dCDP + UDP <-> dCMP + UTP | nucleus | 2.7.4.14 | Cmpk1 | -
ATP:dCMP phosphotransferase | ADP + dCDP <-> ATP + dCMP | nucleus | 2.7.4.14 | Cmpk1 | -
MAR08460 | CDP + dCDP <-> CTP + dCMP | nucleus | 2.7.4.14 | Cmpk1 | -
MAR08466 | 2 CDP <-> CMP + CTP | nucleus | 2.7.4.14 | Cmpk1 | -
MAR08462 | dCDP + GDP <-> dCMP + GTP | nucleus | 2.7.4.14 | Cmpk1 | -
ATP:deoxycitidine 5'-phosphotransferase | ADP + dCMP + H+ <-> ATP + deoxycytidine | nucleus | 2.7.1.74 | Dck | -
MAR08479 | dCMP + H+ + UDP <-> deoxycytidine + UTP | nucleus | 2.7.1.74 | Dck | -
deoxycytidine aminohydrolase | deoxycytidine + H2O -> deoxyuridine + NH3 | nucleus | 3.5.4.5 | Aicda | -
ATP:UDP phosphotransferase | ADP + UTP <-> ATP + UDP | nucleus | 2.7.4.6 | Nme1 or Nme2 | -
MAR08468 | CDP + UDP <-> CMP + UTP | nucleus | 2.7.4.14 | Cmpk1 | -
MAR08472 | CDP + dCDP <-> CMP + dCTP | nucleus | 2.7.4.14 | Cmpk1 | -
MAR07874 | dGDP + UDP <-> dGTP + UMP | nucleus | 2.7.4.14 | Cmpk1 | -
ATP:dGDP phosphotransferase | ADP + dGTP <-> ATP + dGDP | nucleus | 2.7.4.6 | Nme1 or Nme2 | -
ATP:UMP phosphotransferase | ADP + UDP <-> ATP + UMP | nucleus | 2.7.4.14 | Cmpk1 | -
ATP:CMP phosphotransferase | ADP + CDP <-> ATP + CMP | nucleus | 2.7.4.14 | Cmpk1 | -
MAR08464 | CDP + GDP <-> CMP + GTP | nucleus | 2.7.4.14 | Cmpk1 | -
ATP:UMP phosphotransferase | ADP + UDP <-> ATP + UMP | mitochondria | 2.7.4.14 | Cmpk2 | -
uridine 5'-monophosphate phosphohydrolase | H2O + UMP -> Pi + uridine | mitochondria | - | Nt5c or Nt5c1a or Nt5c1b or Nt5c2 or Nt5c3 or Nt5c3b or Nt5e or Nt5m | -
ATP:dIDP phosphotransferase | ADP + dITP <-> ATP + dIDP | cytosol | 2.7.4.6 | Nme1 or Nme2 or Nme3 or Nme4 or Nme6 or Nme7 | -
MAR07879 | dITP + H2O -> dIMP + H+ + PPi | cytosol | 3.6.1.19 | Itpa | -
MAR07880 | dIMP + H2O -> deoxyinosine + Pi | cytosol | 3.1.3.- | Nt5c | -
ATP:dIDP phosphotransferase | ADP + dITP <-> ATP + dIDP | nucleus | 2.7.4.6 | Nme1 or Nme2 | -
ATP:GDP phosphotransferase | ADP + GTP <-> ATP + GDP | nucleus | 2.7.4.6 | Nme1 or Nme2 | -
ATP:UDP phosphotransferase | ADP + UTP <-> ATP + UDP | mitochondria | 2.7.4.6 | Ak9 or Nme1 or Nme2 or Nme3 or Nme4 or Nme6 or Nme7 | -
ATP:dTDP phosphotransferase | ADP + dTTP <-> ATP + dTDP | mitochondria | 2.7.4.6 | Ak9 or Nme1 or Nme2 or Nme3 or Nme4 or Nme6 or Nme7 | -
ATP:dTDP phosphotransferase | ADP + dTTP <-> ATP + dTDP | nucleus | 2.7.4.6 | Nme1 or Nme2 | -
ATP:dUDP phosphotransferase | ADP + dUTP <-> ATP + dUDP | nucleus | 2.7.4.6 | Nme1 or Nme2 | -
ATP:dCDP phosphotransferase | ADP + dCTP <-> ATP + dCDP | mitochondria | 2.7.4.6 | Ak9 or Nme1 or Nme2 or Nme3 or Nme4 or Nme6 or Nme7 | -
ATP:IDP phosphotransferase | ADP + ITP <-> ATP + IDP | nucleus | 2.7.4.6 | Nme1 or Nme2 | -
ATP:dIDP phosphotransferase | ADP + dITP <-> ATP + dIDP | mitochondria | 2.7.4.6 | Ak9 or Nme1 or Nme2 or Nme3 or Nme4 or Nme6 or Nme7 | -
ATP:IDP phosphotransferase | ADP + ITP <-> ATP + IDP | mitochondria | 2.7.4.6 | Ak9 or Nme1 or Nme2 or Nme3 or Nme4 or Nme6 or Nme7 | -
Guanosine 3',5'-cyclic phosphate 5'-nucleotidohydrolase | cGMP + H2O -> GMP + H+ | nucleus | 3.1.4.35 | Pde10a or Pde11a or Pde1a or Pde1b or Pde1c or Pde2a or Pde3a or Pde3b or Pde4a or Pde4b or Pde4c or Pde4d or Pde5a or Pde6a or Pde6b or Pde6c or Pde6g or Pde6h or Pde7a or Pde7b or Pde8a or Pde8b or Pde9a | -
Guanosine 3',5'-cyclic phosphate 5'-nucleotidohydrolase | cGMP + H2O -> GMP + H+ | Golgi apparatus | 3.1.4.17 | Pde10a or Pde11a or Pde1a or Pde1b or Pde1c or Pde2a or Pde3a or Pde3b or Pde4a or Pde4b or Pde4c or Pde4d or Pde5a or Pde6a or Pde6b or Pde6c or Pde6g or Pde6h or Pde7a or Pde7b or Pde8a or Pde8b or Pde9a | -
adenosine 3',5'-phosphate 5'-nucleotidohydrolase | cAMP + H2O -> AMP + H+ | Golgi apparatus | 3.1.4.17 | Pde10a or Pde11a or Pde1a or Pde1b or Pde1c or Pde2a or Pde3a or Pde3b or Pde4a or Pde4b or Pde4c or Pde4d or Pde5a or Pde6a or Pde6b or Pde6c or Pde6g or Pde6h or Pde7a or Pde7b or Pde8a or Pde8b or Pde9a | -
ADP-glucose glucose-1-phosphohydrolase | ADP-glucose + H2O -> AMP + glucose-1-phosphate + 2 H+ | cytosol | 3.6.1.13 | Adprm or Nudt5 or Nudt9 | -
ADPmannose sugarphosphohydrolase | ADP-mannose + H2O -> AMP + 2 H+ + mannose-1-phosphate | cytosol | 3.6.1.13 | Adprm or Nudt5 or Nudt9 | -
ATP:cytidine 5'-phosphotransferase | ATP + cytidine -> ADP + CMP + H+ | mitochondria | - | Uck1 or Uck2 or Uckl1 | -
Cytidine aminohydrolase | cytidine + H2O -> NH3 + uridine | nucleus | 3.5.4.5 | Aicda | -
deoxyadenosine aminohydrolase | deoxyadenosine + H2O -> deoxyinosine + NH3 | extracellular | 3.5.4.4 | Ada | -
ATP diphosphohydrolase (phosphate-forming) | ATP + 2 H2O -> AMP + 2 H+ + 2 Pi | extracellular | 3.6.1.5, 3.6.1.6, 3.6.1.42 | Cant1 or Entpd1 or Entpd2 or Entpd3 or Entpd4 or Entpd5 or Entpd6 or Entpd8 | -
ATP:deoxycitidine 5'-phosphotransferase | ADP + dCMP + H+ <-> ATP + deoxycytidine | mitochondria | - | Dck | -
NADPH:oxidized-thioredoxin oxidoreductase | H+ + NADPH + oxidized thioredoxin -> NADP+ + thioredoxin | mitochondria | 1.8.1.9 | Txnrd2 | 5553404, 5671058
dUTP nucleotidohydrolase | dUTP + H2O -> dUMP + H+ + PPi | nucleus | 3.6.1.23 | Dut | -
ATP:inosine 5'-phosphotransferase | ATP + inosine -> ADP + H+ + IMP | mitochondria | - | - | -
UDP phosphohydrolase | H2O + UDP -> H+ + Pi + UMP | Golgi apparatus | 3.6.1.6 | Cant1 or Entpd4 or Entpd6 | -
adenosine:phosphate alpha-D-ribosyltransferase | adenosine + Pi <-> adenine + ribose-1-phosphate | cytosol | 2.4.2.1 | Pnp or Pnp2 | -
uridine 5'-monophosphate phosphohydrolase | H2O + UMP -> Pi + uridine | extracellular | 3.1.3.5 | Nt5c3 or Nt5e | -
XTP pyrophosphohydrolase | H2O + XTP -> H+ + PPi + xanthosine-5-phosphate | cytosol | 3.6.1.19 | Itpa | -
Inosine 5'-triphosphate pyrophosphohydrolase | H2O + ITP -> H+ + IMP + PPi | cytosol | 3.6.1.19 | Itpa | -
2'-deoxycytidine 5'-monophosphate phosphohydrolase | dCMP + H2O -> deoxycytidine + Pi | lysosome | 3.1.3.2 | Acp2 | -
2'-deoxyadenosine 5'-monophosphate phosphohydrolase | dAMP + H2O -> deoxyadenosine + Pi | lysosome | 3.1.3.2 | Acp2 | -
2'-deoxyguanosine 5'-monophosphate phosphohydrolase | dGMP + H2O -> deoxyguanosine + Pi | lysosome | 3.1.3.2 | Acp2 | -
ADPribose Diphosphatase, Mitochondrial | H2O + ADP-ribose -> AMP + 2 H+ + ribose-5-phosphate | mitochondria | 3.6.1.13 | Nudt9 | 12427752, 12948489, 15347676
ATP:dUMP phosphotransferase | ATP + dUMP -> ADP + dUDP | mitochondria | 2.7.4.4, 2.7.4.9 | Dtymk | 13363863, 13363863
ATP:deoxyuridine 5'-phosphotransferase | ATP + deoxyuridine -> ADP + dUMP + H+ | mitochondria | 2.7.1.21 | Tk2 | -
2'-deoxyuridine 5'-monophosphate phosphohydrolase | dUMP + H2O -> deoxyuridine + Pi | mitochondria | 3.1.3.- | Nt5c or Nt5m | -

Genes: Dut, Itpa, Cmpk1, Dtymk, Entpd1, Entpd3, Entpd8, Cmpk2, Tk1, Adk, Dck, Cant1, Dnm1, Dnm1l, Dnm2, Dnm3, Eef1a1, Eef1a2, Eef2, Efl1, Entpd2, Entpd4, Entpd5, Entpd6, Gfm1, Gfm2, Tufm, Uck1, Uck2, Uckl1, Papss1, Papss2, Tk2, Dctd, Dctpp1, Dguok, Ada, Upp1, Upp2, Gart, Nt5c, Nt5m, Pole3, Pole4, Pold1, Pold2, Pold3, Pold4, Pola1, Pola2, Pole, Pole2, Polb, Polg, Polg2, Polh, Poli, Polk, Poll, Polm, Poln, Polq, Rev3l, Rfc5, Tent4a, Polr3g, Polr3gl, Papola, Papolb, Papolg, Tent2, Tut1, Tut4, Tut7, Mtpap, Polr1a, Polr1b, Polr1c, Polr1d, Polr1e, Polr1h, Polr2a, Polr2b, Polr2c, Polr2d, Polr2e, Polr2f, Polr2g, Polr2h, Polr2i, Polr2j, Polr2k, Polr2l, Polr3a, Polr3b, Polr3c, Polr3d, Polr3e, Polr3f, Polr3h, Polr3k, Polrmt, Rad1, Rad9a, Trex1, Trex2, Nt5c1a, Nt5c1b, Nt5c2, Nt5c3, Nt5c3b, Nt5e, Ak5, Ak3, Nme1, Nme2, Nme3, Nme4, Nme6, Nme7, Ak9, Pde10a, Pde11a, Pde1a, Pde1b, Pde1c, Pde2a, Pde3a, Pde3b, Pde4a, Pde4b, Pde4c, Pde4d, Pde5a, Pde6a, Pde6b, Pde6c, Pde6g, Pde6h, Pde7a, Pde7b, Pde8a, Pde8b, Pde9a, Adprm, Nudt5, Nudt9, Aicda, Txnrd2, Pnp, Pnp2, Acp2

Subsystem: Nucleotide metabolism